KBase model GCF_000761155.1: Pentose phosphate pathway
Organism: Pseudomonas rhizosphaerae
18 reactions and 23 genes.
The model file names no subsystems; reactions are grouped by the subsystem or pathway that their identifiers have in BiGG, VMH, KEGG or MetaCyc, so a group may be only a fragment of its pathway.

- NAD + beta-D-Glucose <-> NADH + H+ + Gluconolactone in the cytosol. beta-D-Glucose:NAD+ 1-oxoreductase (EC 1.1.1.118, 1.1.1.47), encoded by LT40_RS10860.
- NADP + beta-D-Glucose <-> NADPH + H+ + Gluconolactone in the cytosol. beta-D-Glucose:NADP+ 1-oxoreductase (EC 1.1.1.119, 1.1.1.47), encoded by LT40_RS10860.
- H2O + Gluconolactone -> H+ + GLCN in the cytosol. D-Glucono-1,5-lactone lactonohydrolase (EC 3.1.1.17), encoded by LT40_RS15095.
- FAD + H+ + GLCN <-> 2-Dehydro-D-gluconate + FADH2 in the cytosol. D-Gluconate:(acceptor) 2-oxidoreductase (EC 1.1.99.3), encoded by LT40_RS15795 or LT40_RS15800 or LT40_RS15790.
- ATP + GLCN <-> ADP + H+ + 6-Phospho-D-gluconate in the cytosol. ATP:D-Gluconate 6-phosphotransferase (EC 2.7.1.12), encoded by LT40_RS09835.
- 6-Phospho-D-gluconate -> H2O + 2-Keto-3-deoxy-6-phosphogluconate in the cytosol. 6-Phospho-D-gluconate hydro-lyase(2-dehydro-3-deoxy-6-phospho-D-gluconate-forming) (EC 4.2.1.12), encoded by LT40_RS03210.
- 2-Keto-3-deoxy-6-phosphogluconate <-> Pyruvate + Glyceraldehyde3-phosphate in the cytosol. 2-dehydro-3-deoxy-D-gluconate-6-phosphate D-glyceraldehyde-3-phosphate-lyase (EC 4.1.2.-, 4.1.2.14), encoded by LT40_RS03270.
- Glyceraldehyde3-phosphate + Sedoheptulose7-phosphate <-> D-fructose-6-phosphate + D-Erythrose4-phosphate in the cytosol. sedoheptulose-7-phosphate:D-glyceraldehyde-3-phosphate glyceronetransferase (EC 2.2.1.2), encoded by LT40_RS12050.
- deoxyribose-5-phosphate <-> Acetaldehyde + Glyceraldehyde3-phosphate in the cytosol. 2-deoxy-D-ribose-5-phosphate acetaldehyde-lyase (D-glyceraldehyde-3-phosphate-forming) (EC 4.1.2.4), encoded by LT40_RS07995.
- Glyceraldehyde3-phosphate + Sedoheptulose7-phosphate <-> ribose-5-phosphate + D-Xylulose5-phosphate in the cytosol. Sedoheptulose-7-phosphate:D-glyceraldehyde-3-phosphate glycolaldehyde transferase (EC 2.2.1.1), encoded by (LT40_RS17330 and LT40_RS11000) or LT40_RS04495 or LT40_RS04500.
- ribose-5-phosphate <-> D-Ribulose5-phosphate in the cytosol. D-ribose-5-phosphate aldose-ketose-isomerase (EC 5.3.1.6), encoded by LT40_RS15280.
- D-Ribulose5-phosphate <-> D-Xylulose5-phosphate in the cytosol. D-Ribulose-5-phosphate 3-epimerase (EC 5.1.3.1), encoded by LT40_RS18150.
- ATP + D-Ribose <-> ADP + H+ + ribose-5-phosphate in the cytosol. ATP:D-ribose 5-phosphotransferase (EC 2.7.1.15), encoded by LT40_RS08015 and LT40_RS07465.
- ATP + ribose-5-phosphate <-> AMP + H+ + PRPP in the cytosol. ATP:D-ribose-5-phosphate diphosphotransferase (EC 2.7.6.1), encoded by LT40_RS19805.
- NADP + 6-Phospho-D-gluconate -> NADPH + CO2 + D-Ribulose5-phosphate in the cytosol. 6-Phospho-D-gluconate:NADP+ 2-oxidoreductase (decarboxylating) (EC 1.1.1.351, 1.1.1.44), encoded by LT40_RS11030.
- ADP + H+ + deoxyribose-5-phosphate <-> ATP + Thyminose in the cytosol. Deoxyribokinase (EC 2.7.1.15), encoded by LT40_RS08015 and LT40_RS07465.
- NADP + beta-D-Glucose 6-phosphate <-> NADPH + H+ + 6-phospho-D-glucono-1-5-lactone in the cytosol. beta-D-Glucose-6-phosphate:NADP+ 1-oxoreductase (EC 1.1.1.49), encoded by LT40_RS11025 and LT40_RS03260.
- H2O + 6-phospho-D-glucono-1-5-lactone -> H+ + 6-Phospho-D-gluconate in the cytosol. 6-Phospho-D-glucono-1,5-lactone lactonohydrolase (EC 3.1.1.31), encoded by LT40_RS03265.

Genes: LT40_RS10860, LT40_RS03270, LT40_RS15280, LT40_RS08015, LT40_RS07465, LT40_RS03210, LT40_RS18150, LT40_RS03265, LT40_RS12050, LT40_RS07995, LT40_RS19805, LT40_RS11030, LT40_RS15795, LT40_RS15800, LT40_RS15790, LT40_RS17330, LT40_RS11000, LT40_RS04495, LT40_RS04500, LT40_RS09835, LT40_RS11025, LT40_RS03260, LT40_RS15095